One subsystem of Psimiae_withATPM (gestrellaa/p_simiae_modeling), a genome-scale metabolic model of an organism or community that the file does not name: 9 reactions and 10 genes.
The model file names no subsystems; reactions are grouped by the subsystem or pathway that their identifiers have in BiGG, VMH, KEGG or MetaCyc, so a group may be only a fragment of its pathway.

reaction | equation | compartment | EC | gene rule | PMID
Xylitol:NAD+ 2-oxidoreductase (D-xylulose-forming) | NAD + Xylitol <=> NADH + H+ + D-Lyxulose | cytosol | 1.1.1.9 | psimiae_utrecht_RASTtk.CDS.3518 | -
ATP:D-xylulose 5-phosphotransferase | ATP + D-Lyxulose => ADP + H+ + D-Xylulose5-phosphate | cytosol | 2.7.1.17 | psimiae_utrecht_RASTtk.CDS.2521 and psimiae_utrecht_RASTtk.CDS.2717 and psimiae_utrecht_RASTtk.CDS.3517 | -
D-xylose aldose-ketose-isomerase | Xylose <=> D-Lyxulose | cytosol | 5.3.1.5 | psimiae_utrecht_RASTtk.CDS.2170 | -
UTP:alpha-D-glucose-1-phosphate uridylyltransferase | UTP + Glucose-1-phosphate => PPi + UDP-glucose | cytosol | 2.7.7.9 | psimiae_utrecht_RASTtk.CDS.2799 | -
UDP-glucose:NAD+ 6-oxidoreductase | H2O + 2 NAD + UDP-glucose <=> 2 NADH + 3 H+ + UDPglucuronate | cytosol | 1.1.1.22 | psimiae_utrecht_RASTtk.CDS.2750 | -
2,5-dioxopentanoate:NADP+ 5-oxidoreductase | H2O + NADP + 2,5-Dioxopentanoate => NADPH + 2-Oxoglutarate + 2 H+ | cytosol | 1.2.1.3, 1.2.1.26 | psimiae_utrecht_RASTtk.CDS.2183 and psimiae_utrecht_RASTtk.CDS.2850 and psimiae_utrecht_RASTtk.CDS.833 | -
L-Arabinose aldose-ketose-isomerase | L-Arabinose => L-Ribulose | cytosol | 5.3.1.4 | - | -
ATP:L-ribulose 5-phosphotransferase | ATP + L-Ribulose => L-ribulose-5-phosphate + H+ + ADP | cytosol | 2.7.1.16 | - | -
L-ribulose-5-phosphate 4-epimerase | L-ribulose-5-phosphate => D-Xylulose5-phosphate | cytosol | 5.1.3.4 | - | -

Genes: psimiae_utrecht_RASTtk.CDS.3518, psimiae_utrecht_RASTtk.CDS.2750, psimiae_utrecht_RASTtk.CDS.2521, psimiae_utrecht_RASTtk.CDS.2717, psimiae_utrecht_RASTtk.CDS.3517, psimiae_utrecht_RASTtk.CDS.2170, psimiae_utrecht_RASTtk.CDS.2799, psimiae_utrecht_RASTtk.CDS.2183, psimiae_utrecht_RASTtk.CDS.2850, psimiae_utrecht_RASTtk.CDS.833

Subsystem: Pentose and glucuronate interconversions